One subsystem of Roseobacter-litoralis-strain-B14 (27410/27410-2020-group-project-group11_-roseobacter), a genome-scale metabolic model of Roseobacter litoralis: 5 reactions and 5 genes.
The model file names no subsystems; reactions are grouped by the subsystem or pathway that their identifiers have in BiGG, VMH, KEGG or MetaCyc, so a group may be only a fragment of its pathway.

reaction | equation | compartment | EC | gene rule | PMID
4 Hydroxyphenylpyruvateoxygen oxidoreductase | 3-(4-Hydroxyphenyl)pyruvate + O2 -> CO2 + Homogentisate | cytosol | 1.13.11.27 | - | -
Homogentisateoxygen 1 2 oxidoreductase  decyclizing | O2 + Homogentisate -> H+ + 4 Maleylacetoacetate | cytosol | 1.13.11.5 | WP_187429248.1 | -
Maleylacetoacetate isomerase | 4 Maleylacetoacetate -> 4 Fumarylacetoacetate | cytosol | 5.2.1.2 | WP_187428277.1 | -
Fumarylacetoacetase | H2O + 4 Fumarylacetoacetate -> Acetoacetate + Fumarate + H+ | cytosol | 3.7.1.2 | WP_187429249.1 | -
2-hydroxyhepta-2,4-diene-1,7-dioate isomerase | 2-Hydroxyhepta-2-4-dienedioate <-> 2-Oxohept-3-ene-1,7-dioate | cytosol | - | WP_187428267.1 or WP_187428324.1 | -

Genes: WP_187429249.1, WP_187429248.1, WP_187428267.1, WP_187428324.1, WP_187428277.1

Subsystem: Tyrosine metabolism